Yoonia_vestfoldensis (zimmermann-kogadeeva-group/Practical_Metabolic_modelling): Tyrosine, Tryptophan, and Phenylalanine Metabolism
Organism: Yoonia vestfoldensis
21 reactions and 26 genes.
The model file names no subsystems; reactions are grouped by the subsystem or pathway that their identifiers have in BiGG, VMH, KEGG or MetaCyc, so a group may be only a fragment of its pathway.

reaction | equation | compartment | EC | gene rule | PMID
ALDD20y: Aldehyde dehydrogenase  indole 3 acetaldehyde  NADP | H2O + Indole 3 acetaldehyde + Nicotinamide adenine dinucleotide phosphate -> 2 H+ + Indole 3 acetate + Nicotinamide adenine dinucleotide phosphate - reduced | cytosol | 1.2.1.5 | 314232_SAMN02436109_GCA_000152785_00721 or 314232_SAMN02436109_GCA_000152785_02019 or 314232_SAMN02436109_GCA_000152785_02402 | -
DDPA: 3-deoxy-D-arabino-heptulosonate 7-phosphate synthetase | D-Erythrose 4-phosphate + H2O + Phosphoenolpyruvate -> 2-Dehydro-3-deoxy-D-arabino-heptonate 7-phosphate + Phosphate | cytosol | 2.5.1.54 | 314232_SAMN02436109_GCA_000152785_00949 | -
DHQS: 3-dehydroquinate synthase | 2-Dehydro-3-deoxy-D-arabino-heptonate 7-phosphate -> 3-Dehydroquinate + Phosphate | cytosol | 4.2.3.4 | 314232_SAMN02436109_GCA_000152785_00786 | -
DHQTi: 3-dehydroquinate dehydratase, irreversible | 3-Dehydroquinate -> 3-Dehydroshikimate + H2O | cytosol | 4.2.1.10 | 314232_SAMN02436109_GCA_000152785_00937 or 314232_SAMN02436109_GCA_000152785_02037 | -
SHK3Dr: Shikimate dehydrogenase | 3-Dehydroshikimate + H+ + Nicotinamide adenine dinucleotide phosphate - reduced <-> Nicotinamide adenine dinucleotide phosphate + Shikimate | cytosol | 1.1.1.25, 1.1.1.282 | 314232_SAMN02436109_GCA_000152785_01299 or 314232_SAMN02436109_GCA_000152785_02335 | -
SHKK: Shikimate kinase | ATP + Shikimate -> ADP + H+ + Shikimate 5-phosphate | cytosol | 2.7.1.71 | 314232_SAMN02436109_GCA_000152785_00785 | -
PSCVT: 3-phosphoshikimate 1-carboxyvinyltransferase | Phosphoenolpyruvate + Shikimate 5-phosphate <-> 5-O-(1-Carboxyvinyl)-3-phosphoshikimate + Phosphate | cytosol | 2.5.1.19 | 314232_SAMN02436109_GCA_000152785_00232 | -
CHORS: Chorismate synthase | 5-O-(1-Carboxyvinyl)-3-phosphoshikimate -> Chorismate + Phosphate | cytosol | 4.2.3.5 | 314232_SAMN02436109_GCA_000152785_02386 | -
ANS: Anthranilate synthase | Chorismate + L-Glutamine -> Anthranilate + L-Glutamate + H+ + Pyruvate | cytosol | 4.1.3.27 | 314232_SAMN02436109_GCA_000152785_00598 or 314232_SAMN02436109_GCA_000152785_00600 or (314232_SAMN02436109_GCA_000152785_00598 and 314232_SAMN02436109_GCA_000152785_00600) | -
ANPRT: Anthranilate phosphoribosyltransferase | Anthranilate + 5-Phospho-alpha-D-ribose 1-diphosphate -> Diphosphate + N-(5-Phospho-D-ribosyl)anthranilate | cytosol | 2.4.2.18 | 314232_SAMN02436109_GCA_000152785_00597 | -
PRAIi: Phosphoribosylanthranilate isomerase (irreversible) | N-(5-Phospho-D-ribosyl)anthranilate -> 1-(2-Carboxyphenylamino)-1-deoxy-D-ribulose 5-phosphate | cytosol | 5.3.1.24 | 314232_SAMN02436109_GCA_000152785_00237 | -
IGPS: Indole-3-glycerol-phosphate synthase | 1-(2-Carboxyphenylamino)-1-deoxy-D-ribulose 5-phosphate + H+ -> C'-(3-Indolyl)-glycerol 3-phosphate + CO2 + H2O | cytosol | 4.1.1.48 | 314232_SAMN02436109_GCA_000152785_00595 | -
TRPS1: Tryptophan synthase (indoleglycerol phosphate) | C'-(3-Indolyl)-glycerol 3-phosphate + L-Serine -> Glyceraldehyde 3-phosphate + H2O + L-Tryptophan | cytosol | 4.2.1.20 | 314232_SAMN02436109_GCA_000152785_00238 | -
TRPS3: Tryptophan synthase (indoleglycerol phosphate) | C'-(3-Indolyl)-glycerol 3-phosphate -> Glyceraldehyde 3-phosphate + Indole | cytosol | 4.1.2.8, 4.2.1.20 | 314232_SAMN02436109_GCA_000152785_00238 and 314232_SAMN02436109_GCA_000152785_00249 | -
TRPS2: Tryptophan synthase (indole) | Indole + L-Serine -> H2O + L-Tryptophan | cytosol | 4.2.1.122, 4.2.1.20 | 314232_SAMN02436109_GCA_000152785_00238 and 314232_SAMN02436109_GCA_000152785_00249 | -
PHETA1: Phenylalanine transaminase | 2-Oxoglutarate + L-Phenylalanine <-> L-Glutamate + Phenylpyruvate | cytosol | 2.6.1.1, 2.6.1.5, 2.6.1.57, 2.6.1.9 | 314232_SAMN02436109_GCA_000152785_00360 or 314232_SAMN02436109_GCA_000152785_00547 or 314232_SAMN02436109_GCA_000152785_00602 or 314232_SAMN02436109_GCA_000152785_02831 or 314232_SAMN02436109_GCA_000152785_03006 | -
TYRTA: Tyrosine transaminase | 2-Oxoglutarate + L-Tyrosine <-> 3-(4-Hydroxyphenyl)pyruvate + L-Glutamate | cytosol | 2.6.1.1, 2.6.1.5, 2.6.1.57, 2.6.1.9 | 314232_SAMN02436109_GCA_000152785_00360 or 314232_SAMN02436109_GCA_000152785_00547 or 314232_SAMN02436109_GCA_000152785_00602 or 314232_SAMN02436109_GCA_000152785_02831 or 314232_SAMN02436109_GCA_000152785_03006 | -
TYRTAi: Tyrosine transaminase  irreversible | 3-(4-Hydroxyphenyl)pyruvate + L-Glutamate -> 2-Oxoglutarate + L-Tyrosine | cytosol | 2.6.1.1, 2.6.1.5, 2.6.1.57, 2.6.1.9 | 314232_SAMN02436109_GCA_000152785_00360 | -
CHORM: Chorismate mutase | Chorismate -> Prephenate | cytosol | 5.4.99.5 | 314232_SAMN02436109_GCA_000152785_01620 | -
PPND: Prephenate dehydrogenase | Nicotinamide adenine dinucleotide + Prephenate -> 3-(4-Hydroxyphenyl)pyruvate + CO2 + Nicotinamide adenine dinucleotide - reduced | cytosol | 1.3.1.12 | 314232_SAMN02436109_GCA_000152785_00232 or 314232_SAMN02436109_GCA_000152785_01886 | -
PPNDH: Prephenate dehydratase | H+ + Prephenate -> CO2 + H2O + Phenylpyruvate | cytosol | 4.2.1.51, 4.2.1.91 | 314232_SAMN02436109_GCA_000152785_01620 | -